Metabolic pathways - Pelagerythrobacter marinus (part 1 of 7)
KEGG pathway pmas01100
Organism: Pelagerythrobacter marinus (Prokaryotes > Bacteria > Alphaproteobacteria > Pelagerythrobacter)
Projected from a reference pathway through KEGG orthologs, so not all of it need apply to this organism.
Only part of this genome's gene assignments is listed here.
Class: Pathway map

Fatty acid biosynthesis, elongation (module M00083, complete in this genome)
1) Acetyl-[acyl-carrier protein] + Malonyl-[acyl-carrier protein] <=> Acetoacetyl-[acp]. Acetyl-[acyl-carrier protein] + Malonyl-[acyl-carrier protein] <=> Acetoacetyl-[acp] + CO2 + Acyl-carrier protein (R04355, EC 2.3.1.179). Catalysed by 3-oxoacyl-[acyl-carrier-protein] synthase II: fabF (NCF86_04085).
2) Acetoacetyl-[acp] <=> (3R)-3-Hydroxybutanoyl-[acyl-carrier protein]. (3R)-3-Hydroxybutanoyl-[acyl-carrier protein] + NADP+ <=> Acetoacetyl-[acp] + NADPH + H+ (R04533, EC 1.1.1.100). Catalysed by 3-oxoacyl-[acyl-carrier protein] reductase: fabG (NCF86_03220), NCF86_08555, NCF86_09605, fabG (NCF86_16990).
3) (3R)-3-Hydroxybutanoyl-[acyl-carrier protein] <=> But-2-enoyl-[acyl-carrier protein]. (3R)-3-Hydroxybutanoyl-[acyl-carrier protein] <=> But-2-enoyl-[acyl-carrier protein] + H2O (R04428, EC 4.2.1.59). Catalysed by 3-hydroxyacyl-[acyl-carrier-protein] dehydratase: fabZ (NCF86_06305).
4) But-2-enoyl-[acyl-carrier protein] <=> Butyryl-[acp]. Butyryl-[acp] + NAD+ <=> But-2-enoyl-[acyl-carrier protein] + NADH + H+ (R04429, EC 1.3.1.9). Catalysed by enoyl-[acyl-carrier protein] reductase I: fabI (NCF86_12625); enoyl-[acyl-carrier protein] reductase II: NCF86_10800. Alternatively: Butyryl-[acp] + NADP+ <=> But-2-enoyl-[acyl-carrier protein] + NADPH + H+ (R04430, EC 1.3.1.10). Catalysed by enoyl-[acyl-carrier protein] reductase I: fabI.
5) Butyryl-[acp] + Malonyl-[acyl-carrier protein] <=> 3-Oxohexanoyl-[acp]. Butyryl-[acp] + Malonyl-[acyl-carrier protein] <=> 3-Oxohexanoyl-[acp] + CO2 + Acyl-carrier protein (R04952, EC 2.3.1.179). Catalysed by 3-oxoacyl-[acyl-carrier-protein] synthase II: fabF.
6) 3-Oxohexanoyl-[acp] <=> (3R)-3-Hydroxyhexanoyl-[acyl-carrier protein]. (3R)-3-Hydroxyhexanoyl-[acyl-carrier protein] + NADP+ <=> 3-Oxohexanoyl-[acp] + NADPH + H+ (R04953, EC 1.1.1.100). Catalysed by 3-oxoacyl-[acyl-carrier protein] reductase: fabG, NCF86_08555, NCF86_09605.
7) (3R)-3-Hydroxyhexanoyl-[acyl-carrier protein] <=> trans-Hex-2-enoyl-[acp]. (3R)-3-Hydroxyhexanoyl-[acyl-carrier protein] <=> trans-Hex-2-enoyl-[acp] + H2O (R04954, EC 4.2.1.59). Catalysed by 3-hydroxyacyl-[acyl-carrier-protein] dehydratase: fabZ.
8) trans-Hex-2-enoyl-[acp] <=> Hexanoyl-[acp]. Hexanoyl-[acp] + NAD+ <=> trans-Hex-2-enoyl-[acp] + NADH + H+ (R04955, EC 1.3.1.9). Catalysed by enoyl-[acyl-carrier protein] reductase I: fabI; enoyl-[acyl-carrier protein] reductase II: NCF86_10800. Alternatively: Hexanoyl-[acp] + NADP+ <=> trans-Hex-2-enoyl-[acp] + NADPH + H+ (R04956, EC 1.3.1.10). Catalysed by enoyl-[acyl-carrier protein] reductase I: fabI.
9) Hexanoyl-[acp] + Malonyl-[acyl-carrier protein] <=> 3-Oxooctanoyl-[acp]. Hexanoyl-[acp] + Malonyl-[acyl-carrier protein] <=> 3-Oxooctanoyl-[acp] + CO2 + Acyl-carrier protein (R04957, EC 2.3.1.179). Catalysed by 3-oxoacyl-[acyl-carrier-protein] synthase II: fabF.
10) 3-Oxooctanoyl-[acp] <=> (3R)-3-Hydroxyoctanoyl-[acyl-carrier protein]. (3R)-3-Hydroxyoctanoyl-[acyl-carrier protein] + NADP+ <=> 3-Oxooctanoyl-[acp] + NADPH + H+ (R04536, EC 1.1.1.100). Catalysed by 3-oxoacyl-[acyl-carrier protein] reductase: fabG, NCF86_08555, NCF86_09605.
11) (3R)-3-Hydroxyoctanoyl-[acyl-carrier protein] <=> trans-Oct-2-enoyl-[acp]. (3R)-3-Hydroxyoctanoyl-[acyl-carrier protein] <=> trans-Oct-2-enoyl-[acp] + H2O (R04537, EC 4.2.1.59). Catalysed by 3-hydroxyacyl-[acyl-carrier-protein] dehydratase: fabZ.
12) trans-Oct-2-enoyl-[acp] <=> Octanoyl-[acp]. Octanoyl-[acp] + NAD+ <=> trans-Oct-2-enoyl-[acp] + NADH + H+ (R04958, EC 1.3.1.9). Catalysed by enoyl-[acyl-carrier protein] reductase I: fabI; enoyl-[acyl-carrier protein] reductase II: NCF86_10800. Alternatively: Octanoyl-[acp] + NADP+ <=> trans-Oct-2-enoyl-[acp] + NADPH + H+ (R04959, EC 1.3.1.10). Catalysed by enoyl-[acyl-carrier protein] reductase I: fabI.
13) Octanoyl-[acp] + Malonyl-[acyl-carrier protein] <=> 3-Oxodecanoyl-[acp]. Octanoyl-[acp] + Malonyl-[acyl-carrier protein] <=> 3-Oxodecanoyl-[acp] + CO2 + Acyl-carrier protein (R04960, EC 2.3.1.179). Catalysed by 3-oxoacyl-[acyl-carrier-protein] synthase II: fabF.
14) 3-Oxodecanoyl-[acp] <=> (3R)-3-Hydroxydecanoyl-[acyl-carrier protein]. (3R)-3-Hydroxydecanoyl-[acyl-carrier protein] + NADP+ <=> 3-Oxodecanoyl-[acp] + NADPH (R04534, EC 1.1.1.100). Catalysed by 3-oxoacyl-[acyl-carrier protein] reductase: fabG, NCF86_08555, NCF86_09605.
15) (3R)-3-Hydroxydecanoyl-[acyl-carrier protein] <=> trans-Dec-2-enoyl-[acp]. (3R)-3-Hydroxydecanoyl-[acyl-carrier protein] <=> trans-Dec-2-enoyl-[acp] + H2O (R04535, EC 4.2.1.59). Catalysed by 3-hydroxyacyl-[acyl-carrier-protein] dehydratase: fabZ.
16) trans-Dec-2-enoyl-[acp] <=> Decanoyl-[acp]. Decanoyl-[acp] + NAD+ <=> trans-Dec-2-enoyl-[acp] + NADH + H+ (R04961, EC 1.3.1.9). Catalysed by enoyl-[acyl-carrier protein] reductase I: fabI; enoyl-[acyl-carrier protein] reductase II: NCF86_10800. Alternatively: Decanoyl-[acp] + NADP+ <=> trans-Dec-2-enoyl-[acp] + NADPH + H+ (R04962, EC 1.3.1.10). Catalysed by enoyl-[acyl-carrier protein] reductase I: fabI.
17) Decanoyl-[acp] + Malonyl-[acyl-carrier protein] <=> 3-Oxododecanoyl-[acp]. Decanoyl-[acp] + Malonyl-[acyl-carrier protein] <=> 3-Oxododecanoyl-[acp] + CO2 + Acyl-carrier protein (R04963, EC 2.3.1.179). Catalysed by 3-oxoacyl-[acyl-carrier-protein] synthase II: fabF.
18) 3-Oxododecanoyl-[acp] <=> (3R)-3-Hydroxydodecanoyl-[acyl-carrier protein]. (3R)-3-Hydroxydodecanoyl-[acyl-carrier protein] + NADP+ <=> 3-Oxododecanoyl-[acp] + NADPH + H+ (R04964, EC 1.1.1.100). Catalysed by 3-oxoacyl-[acyl-carrier protein] reductase: fabG, NCF86_08555, NCF86_09605.
19) (3R)-3-Hydroxydodecanoyl-[acyl-carrier protein] <=> trans-Dodec-2-enoyl-[acp]. (3R)-3-Hydroxydodecanoyl-[acyl-carrier protein] <=> trans-Dodec-2-enoyl-[acp] + H2O (R04965, EC 4.2.1.59). Catalysed by 3-hydroxyacyl-[acyl-carrier-protein] dehydratase: fabZ.
20) trans-Dodec-2-enoyl-[acp] <=> Dodecanoyl-[acyl-carrier protein]. Dodecanoyl-[acyl-carrier protein] + NAD+ <=> trans-Dodec-2-enoyl-[acp] + NADH + H+ (R04724, EC 1.3.1.9). Catalysed by enoyl-[acyl-carrier protein] reductase I: fabI; enoyl-[acyl-carrier protein] reductase II: NCF86_10800. Alternatively: Dodecanoyl-[acyl-carrier protein] + NADP+ <=> trans-Dodec-2-enoyl-[acp] + NADPH + H+ (R04725, EC 1.3.1.10). Catalysed by enoyl-[acyl-carrier protein] reductase I: fabI.
21) Dodecanoyl-[acyl-carrier protein] + Malonyl-[acyl-carrier protein] <=> 3-Oxotetradecanoyl-[acp]. Dodecanoyl-[acyl-carrier protein] + Malonyl-[acyl-carrier protein] <=> 3-Oxotetradecanoyl-[acp] + CO2 + Acyl-carrier protein (R04726, EC 2.3.1.179). Catalysed by 3-oxoacyl-[acyl-carrier-protein] synthase II: fabF.
22) 3-Oxotetradecanoyl-[acp] <=> (3R)-3-Hydroxytetradecanoyl-[acyl-carrier protein]. (3R)-3-Hydroxytetradecanoyl-[acyl-carrier protein] + NADP+ <=> 3-Oxotetradecanoyl-[acp] + NADPH + H+ (R04566, EC 1.1.1.100). Catalysed by 3-oxoacyl-[acyl-carrier protein] reductase: fabG, NCF86_08555, NCF86_09605.
23) (3R)-3-Hydroxytetradecanoyl-[acyl-carrier protein] <=> trans-Tetradec-2-enoyl-[acp]. (3R)-3-Hydroxytetradecanoyl-[acyl-carrier protein] <=> trans-Tetradec-2-enoyl-[acp] + H2O (R04568, EC 4.2.1.59). Catalysed by 3-hydroxyacyl-[acyl-carrier-protein] dehydratase: fabZ.
24) trans-Tetradec-2-enoyl-[acp] <=> Tetradecanoyl-[acp]. Tetradecanoyl-[acp] + NAD+ <=> trans-Tetradec-2-enoyl-[acp] + NADH + H+ (R04966, EC 1.3.1.9). Catalysed by enoyl-[acyl-carrier protein] reductase I: fabI; enoyl-[acyl-carrier protein] reductase II: NCF86_10800. Alternatively: Tetradecanoyl-[acp] + NADP+ <=> trans-Tetradec-2-enoyl-[acp] + NADPH + H+ (R04967, EC 1.3.1.10). Catalysed by enoyl-[acyl-carrier protein] reductase I: fabI.
25) Tetradecanoyl-[acp] + Malonyl-[acyl-carrier protein] <=> 3-Oxohexadecanoyl-[acp]. Tetradecanoyl-[acp] + Malonyl-[acyl-carrier protein] <=> 3-Oxohexadecanoyl-[acp] + CO2 + Acyl-carrier protein (R04968, EC 2.3.1.179). Catalysed by 3-oxoacyl-[acyl-carrier-protein] synthase II: fabF.
26) 3-Oxohexadecanoyl-[acp] <=> (3R)-3-Hydroxypalmitoyl-[acyl-carrier protein]. (3R)-3-Hydroxypalmitoyl-[acyl-carrier protein] + NADP+ <=> 3-Oxohexadecanoyl-[acp] + NADPH + H+ (R04543, EC 1.1.1.100). Catalysed by 3-oxoacyl-[acyl-carrier protein] reductase: fabG, NCF86_08555, NCF86_09605.
27) (3R)-3-Hydroxypalmitoyl-[acyl-carrier protein] <=> trans-Hexadec-2-enoyl-[acp]. (3R)-3-Hydroxypalmitoyl-[acyl-carrier protein] <=> trans-Hexadec-2-enoyl-[acp] + H2O (R04544, EC 4.2.1.59). Catalysed by 3-hydroxyacyl-[acyl-carrier-protein] dehydratase: fabZ.
28) trans-Hexadec-2-enoyl-[acp] <=> Hexadecanoyl-[acp]. Hexadecanoyl-[acp] + NAD+ <=> trans-Hexadec-2-enoyl-[acp] + NADH + H+ (R04969, EC 1.3.1.9). Catalysed by enoyl-[acyl-carrier protein] reductase I: fabI; enoyl-[acyl-carrier protein] reductase II: NCF86_10800. Alternatively: Hexadecanoyl-[acp] + NADP+ <=> trans-Hexadec-2-enoyl-[acp] + NADPH + H+ (R04970, EC 1.3.1.10). Catalysed by enoyl-[acyl-carrier protein] reductase I: fabI.

beta-Oxidation (module M00087, complete in this genome)
1) Palmitoyl-CoA <=> trans-Hexadec-2-enoyl-CoA. Palmitoyl-CoA + FAD <=> trans-Hexadec-2-enoyl-CoA + FADH2 (R01279, EC 1.3.8.7, 1.3.8.8). Catalysed by acyl-CoA dehydrogenase: NCF86_01065, NCF86_01075, NCF86_09085, NCF86_10070; long-chain-acyl-CoA dehydrogenase: NCF86_09060.
2) trans-Hexadec-2-enoyl-CoA <=> (S)-3-Hydroxyhexadecanoyl-CoA. (S)-3-Hydroxyhexadecanoyl-CoA <=> trans-Hexadec-2-enoyl-CoA + H2O (R04738, EC 4.2.1.17). Catalysed by enoyl-CoA hydratase: NCF86_14270.
3) (S)-3-Hydroxyhexadecanoyl-CoA <=> 3-Oxopalmitoyl-CoA. (S)-3-Hydroxyhexadecanoyl-CoA + NAD+ <=> 3-Oxopalmitoyl-CoA + NADH + H+ (R04737, EC 1.1.1.35). Catalysed by 3-hydroxyacyl-CoA dehydrogenase: NCF86_10115.
4) 3-Oxopalmitoyl-CoA <=> Tetradecanoyl-CoA + Acetyl-CoA. Tetradecanoyl-CoA + Acetyl-CoA <=> CoA + 3-Oxopalmitoyl-CoA (R03991, EC 2.3.1.16). Catalysed by acetyl-CoA acyltransferase: NCF86_01950, NCF86_10105, NCF86_14770.
5) Tetradecanoyl-CoA <=> trans-Tetradec-2-enoyl-CoA. Tetradecanoyl-CoA + FAD <=> trans-Tetradec-2-enoyl-CoA + FADH2 (R03990, EC 1.3.8.7, 1.3.8.8). Catalysed by acyl-CoA dehydrogenase: NCF86_01065, NCF86_01075, NCF86_09085, NCF86_10070; long-chain-acyl-CoA dehydrogenase: NCF86_09060.
6) trans-Tetradec-2-enoyl-CoA <=> (S)-3-Hydroxytetradecanoyl-CoA. (S)-3-Hydroxytetradecanoyl-CoA <=> trans-Tetradec-2-enoyl-CoA + H2O (R04740, EC 4.2.1.17). Catalysed by enoyl-CoA hydratase: NCF86_14270.
7) (S)-3-Hydroxytetradecanoyl-CoA <=> 3-Oxotetradecanoyl-CoA. (S)-3-Hydroxytetradecanoyl-CoA + NAD+ <=> 3-Oxotetradecanoyl-CoA + NADH (R04739, EC 1.1.1.35). Catalysed by 3-hydroxyacyl-CoA dehydrogenase: NCF86_10115.
8) 3-Oxotetradecanoyl-CoA <=> Lauroyl-CoA + Acetyl-CoA. Lauroyl-CoA + Acetyl-CoA <=> CoA + 3-Oxotetradecanoyl-CoA (R03858, EC 2.3.1.16). Catalysed by acetyl-CoA acyltransferase: NCF86_01950, NCF86_10105, NCF86_14770.
9) Lauroyl-CoA <=> 2-trans-Dodecenoyl-CoA. Lauroyl-CoA + FAD <=> 2-trans-Dodecenoyl-CoA + FADH2 (R03857, EC 1.3.8.7, 1.3.8.8). Catalysed by acyl-CoA dehydrogenase: NCF86_01065, NCF86_01075, NCF86_09085, NCF86_10070; long-chain-acyl-CoA dehydrogenase: NCF86_09060.
10) 2-trans-Dodecenoyl-CoA <=> (S)-3-Hydroxydodecanoyl-CoA. (S)-3-Hydroxydodecanoyl-CoA <=> 2-trans-Dodecenoyl-CoA + H2O (R04170, EC 4.2.1.17). Catalysed by enoyl-CoA hydratase: NCF86_14270.
11) (S)-3-Hydroxydodecanoyl-CoA <=> 3-Oxododecanoyl-CoA. (S)-3-Hydroxydodecanoyl-CoA + NAD+ <=> 3-Oxododecanoyl-CoA + NADH + H+ (R04741, EC 1.1.1.35). Catalysed by 3-hydroxyacyl-CoA dehydrogenase: NCF86_10115.
12) 3-Oxododecanoyl-CoA <=> Decanoyl-CoA + Acetyl-CoA. Decanoyl-CoA + Acetyl-CoA <=> CoA + 3-Oxododecanoyl-CoA (R04742, EC 2.3.1.16). Catalysed by acetyl-CoA acyltransferase: NCF86_01950, NCF86_10105, NCF86_14770.
13) Decanoyl-CoA <=> trans-Dec-2-enoyl-CoA. Decanoyl-CoA + FAD <=> trans-Dec-2-enoyl-CoA + FADH2 (R04754, EC 1.3.8.7, 1.3.8.8). Catalysed by acyl-CoA dehydrogenase: NCF86_01065, NCF86_01075, NCF86_09085, NCF86_10070; long-chain-acyl-CoA dehydrogenase: NCF86_09060.
14) trans-Dec-2-enoyl-CoA <=> (S)-Hydroxydecanoyl-CoA. (S)-Hydroxydecanoyl-CoA <=> trans-Dec-2-enoyl-CoA + H2O (R04744, EC 4.2.1.17). Catalysed by enoyl-CoA hydratase: NCF86_14270.
15) (S)-Hydroxydecanoyl-CoA <=> 3-Oxodecanoyl-CoA. (S)-Hydroxydecanoyl-CoA + NAD+ <=> 3-Oxodecanoyl-CoA + NADH + H+ (R04743, EC 1.1.1.35). Catalysed by 3-hydroxyacyl-CoA dehydrogenase: NCF86_10115.
16) 3-Oxodecanoyl-CoA <=> Octanoyl-CoA + Acetyl-CoA. Octanoyl-CoA + Acetyl-CoA <=> CoA + 3-Oxodecanoyl-CoA (R03778, EC 2.3.1.16). Catalysed by acetyl-CoA acyltransferase: NCF86_01950, NCF86_10105, NCF86_14770.
17) Octanoyl-CoA <=> trans-Oct-2-enoyl-CoA. Octanoyl-CoA + FAD <=> trans-Oct-2-enoyl-CoA + FADH2 (R03777, EC 1.3.8.7, 1.3.8.8). Catalysed by acyl-CoA dehydrogenase: NCF86_01065, NCF86_01075, NCF86_09085, NCF86_10070; long-chain-acyl-CoA dehydrogenase: NCF86_09060.
18) trans-Oct-2-enoyl-CoA <=> (S)-3-Hydroxyoctanoyl-CoA. (S)-3-Hydroxyoctanoyl-CoA <=> trans-Oct-2-enoyl-CoA + H2O (R04746, EC 4.2.1.17). Catalysed by enoyl-CoA hydratase: NCF86_14270.
19) (S)-3-Hydroxyoctanoyl-CoA <=> 3-Oxooctanoyl-CoA. (S)-3-Hydroxyoctanoyl-CoA + NAD+ <=> 3-Oxooctanoyl-CoA + NADH + H+ (R04745, EC 1.1.1.35). Catalysed by 3-hydroxyacyl-CoA dehydrogenase: NCF86_10115.
20) 3-Oxooctanoyl-CoA <=> Hexanoyl-CoA + Acetyl-CoA. Hexanoyl-CoA + Acetyl-CoA <=> CoA + 3-Oxooctanoyl-CoA (R04747, EC 2.3.1.16). Catalysed by acetyl-CoA acyltransferase: NCF86_01950, NCF86_10105, NCF86_14770.
21) Hexanoyl-CoA <=> trans-Hex-2-enoyl-CoA. Hexanoyl-CoA + FAD <=> trans-Hex-2-enoyl-CoA + FADH2 (R04751, EC 1.3.8.7, 1.3.8.8). Catalysed by acyl-CoA dehydrogenase: NCF86_01065, NCF86_01075, NCF86_09085, NCF86_10070; long-chain-acyl-CoA dehydrogenase: NCF86_09060.
22) trans-Hex-2-enoyl-CoA <=> (S)-Hydroxyhexanoyl-CoA. (S)-Hydroxyhexanoyl-CoA <=> trans-Hex-2-enoyl-CoA + H2O (R04749, EC 4.2.1.17). Catalysed by enoyl-CoA hydratase: NCF86_14270.
23) (S)-Hydroxyhexanoyl-CoA <=> 3-Oxohexanoyl-CoA. (S)-Hydroxyhexanoyl-CoA + NAD+ <=> 3-Oxohexanoyl-CoA + NADH + H+ (R04748, EC 1.1.1.35). Catalysed by 3-hydroxyacyl-CoA dehydrogenase: NCF86_10115.
24) 3-Oxohexanoyl-CoA <=> Butanoyl-CoA + Acetyl-CoA. Acetyl-CoA + Butanoyl-CoA <=> CoA + 3-Oxohexanoyl-CoA (R01177, EC 2.3.1.16, 2.3.1.9). Catalysed by acetyl-CoA C-acetyltransferase: NCF86_01950, NCF86_08100, NCF86_09075, NCF86_10105, NCF86_13710, NCF86_14195, NCF86_14380, NCF86_14385, NCF86_14770, NCF86_16985.
25) Butanoyl-CoA <=> Crotonoyl-CoA. Butanoyl-CoA + FAD <=> FADH2 + Crotonoyl-CoA (R01175, EC 1.3.8.7). Catalysed by acyl-CoA dehydrogenase: NCF86_01065, NCF86_01075, NCF86_09085, NCF86_10070.
26) Crotonoyl-CoA <=> (S)-3-Hydroxybutanoyl-CoA. (S)-3-Hydroxybutanoyl-CoA <=> Crotonoyl-CoA + H2O (R03026, EC 4.2.1.17). Catalysed by enoyl-CoA hydratase: NCF86_14270.
27) (S)-3-Hydroxybutanoyl-CoA <=> Acetoacetyl-CoA. (S)-3-Hydroxybutanoyl-CoA + NAD+ <=> Acetoacetyl-CoA + NADH + H+ (R01975, EC 1.1.1.35). Catalysed by 3-hydroxyacyl-CoA dehydrogenase: NCF86_10115.
28) Acetoacetyl-CoA <=> Acetyl-CoA. 2 Acetyl-CoA <=> CoA + Acetoacetyl-CoA (R00238, EC 2.3.1.16, 2.3.1.9). Catalysed by acetyl-CoA C-acetyltransferase: NCF86_01950, NCF86_08100, NCF86_09075, NCF86_10105, NCF86_13710, NCF86_14195, NCF86_14380, NCF86_14385, NCF86_14770, NCF86_16985.

Citrate cycle (TCA cycle, Krebs cycle) (module M00009, complete in this genome)
1) Acetyl-CoA + Oxaloacetate <=> Citrate. Citrate + CoA <=> Acetyl-CoA + H2O + Oxaloacetate (R00351, EC 2.3.3.1). Catalysed by citrate synthase: NCF86_07970.
2) Citrate <=> Isocitrate. Citrate <=> cis-Aconitate + H2O (R01325, EC 4.2.1.3). Catalysed by aconitate hydratase: acnA (NCF86_14960). Then: Isocitrate <=> cis-Aconitate + H2O (R01900, EC 4.2.1.3). Catalysed by aconitate hydratase: acnA. Alternatively: Citrate <=> Isocitrate (R01324, EC 4.2.1.3). Catalysed by aconitate hydratase: acnA.
3) Isocitrate <=> 2-Oxoglutarate. Isocitrate + NADP+ <=> Oxalosuccinate + NADPH + H+ (R01899, EC 1.1.1.42). Catalysed by isocitrate dehydrogenase: NCF86_03030. Then: Oxalosuccinate <=> 2-Oxoglutarate + CO2 (R00268, EC 1.1.1.42). Catalysed by isocitrate dehydrogenase: NCF86_03030. Alternatively: Isocitrate + NADP+ <=> 2-Oxoglutarate + CO2 + NADPH + H+ (R00267, EC 1.1.1.42). Catalysed by isocitrate dehydrogenase: NCF86_03030.
4) 2-Oxoglutarate + Enzyme N6-(lipoyl)lysine => [Dihydrolipoyllysine-residue succinyltransferase] S-succinyldihydrolipoyllysine. 2-Oxoglutarate + Thiamin diphosphate <=> 3-Carboxy-1-hydroxypropyl-ThPP + CO2 (R00621, EC 1.2.4.2). Catalysed by 2-oxoglutarate dehydrogenase E1 component: NCF86_07310. Then: 3-Carboxy-1-hydroxypropyl-ThPP + Enzyme N6-(lipoyl)lysine <=> [Dihydrolipoyllysine-residue succinyltransferase] S-succinyldihydrolipoyllysine + Thiamin diphosphate (R03316, EC 1.2.4.2). Catalysed by 2-oxoglutarate dehydrogenase E1 component: NCF86_07310. Alternatively: 2-Oxoglutarate + Enzyme N6-(lipoyl)lysine <=> [Dihydrolipoyllysine-residue succinyltransferase] S-succinyldihydrolipoyllysine + CO2 (R01700, EC 1.2.4.2). Catalysed by 2-oxoglutarate dehydrogenase E1 component: NCF86_07310.
5) [Dihydrolipoyllysine-residue succinyltransferase] S-succinyldihydrolipoyllysine => Succinyl-CoA + Enzyme N6-(dihydrolipoyl)lysine. Succinyl-CoA + Enzyme N6-(dihydrolipoyl)lysine <=> CoA + [Dihydrolipoyllysine-residue succinyltransferase] S-succinyldihydrolipoyllysine (R02570, EC 2.3.1.61). Catalysed by 2-oxoglutarate dehydrogenase E2 component (dihydrolipoamide succinyltransferase): odhB (NCF86_07315).
6) Enzyme N6-(dihydrolipoyl)lysine <=> Enzyme N6-(lipoyl)lysine. Enzyme N6-(dihydrolipoyl)lysine + NAD+ <=> Enzyme N6-(lipoyl)lysine + NADH + H+ (R07618, EC 1.8.1.4). Catalysed by dihydrolipoyl dehydrogenase: lpdA (NCF86_05585), lpdA (NCF86_07325).
* Alternative to steps 4-5: 2-Oxoglutarate <=> Succinyl-CoA. 2 Reduced ferredoxin + Succinyl-CoA + CO2 + 2 H+ <=> 2 Oxidized ferredoxin + 2-Oxoglutarate + CoA (R01197, EC 1.2.7.11, 1.2.7.3). Catalysed by 2-oxoglutarate/2-oxoacid ferredoxin oxidoreductase subunit alpha: NCF86_07130; 2-oxoglutarate/2-oxoacid ferredoxin oxidoreductase subunit beta: NCF86_07125.
7) Succinyl-CoA <=> Succinate. ATP + Succinate + CoA <=> ADP + Orthophosphate + Succinyl-CoA (R00405, EC 6.2.1.5). Catalysed by succinyl-CoA synthetase alpha subunit: sucD (NCF86_07305); succinyl-CoA synthetase beta subunit: sucC (NCF86_12455).
8) Succinate <=> Fumarate. Quinone + Succinate <=> Hydroquinone + Fumarate (R02164, EC 1.3.5.1). Catalysed by succinate dehydrogenase flavoprotein subunit: sdhA (NCF86_08540); succinate dehydrogenase iron-sulfur subunit: NCF86_08175; succinate dehydrogenase cytochrome b subunit: sdhC (NCF86_08550); succinate dehydrogenase membrane anchor subunit: sdhD (NCF86_08545).
9) Fumarate <=> (S)-Malate. (S)-Malate <=> Fumarate + H2O (R01082, EC 4.2.1.2). Catalysed by fumarate hydratase, class I: NCF86_13615; fumarate hydratase, class II: fumC (NCF86_07845).
10) (S)-Malate <=> Oxaloacetate. (S)-Malate + NAD+ <=> Oxaloacetate + NADH + H+ (R00342, EC 1.1.1.37). Catalysed by malate dehydrogenase: mdh (NCF86_07295), mdh (NCF86_15240).

De novo purine biosynthesis, PRPP + glutamine => IMP (module M00048, complete in this genome)
1) 5-Phospho-alpha-D-ribose 1-diphosphate + L-Glutamine <=> 5-Phosphoribosylamine. 5-Phosphoribosylamine + Diphosphate + L-Glutamate <=> L-Glutamine + 5-Phospho-alpha-D-ribose 1-diphosphate + H2O (R01072, EC 2.4.2.14). Catalysed by amidophosphoribosyltransferase: purF (NCF86_07075).
2) 5-Phosphoribosylamine <=> 5'-Phosphoribosylglycinamide. ATP + 5-Phosphoribosylamine + Glycine <=> ADP + Orthophosphate + 5'-Phosphoribosylglycinamide (R04144, EC 6.3.4.13). Catalysed by phosphoribosylamine---glycine ligase: purD (NCF86_13075).
3) 5'-Phosphoribosylglycinamide <=> 5'-Phosphoribosyl-N-formylglycinamide. 10-Formyltetrahydrofolate + 5'-Phosphoribosylglycinamide <=> Tetrahydrofolate + 5'-Phosphoribosyl-N-formylglycinamide (R04325, EC 2.1.2.2). Catalysed by phosphoribosylglycinamide formyltransferase 1: purN (NCF86_02360). Alternatively: Formate + ATP + 5'-Phosphoribosylglycinamide <=> ADP + Orthophosphate + 5'-Phosphoribosyl-N-formylglycinamide (R06974, EC 6.3.1.21). Catalysed by phosphoribosylglycinamide formyltransferase 2: purT (NCF86_10815).
4) 5'-Phosphoribosyl-N-formylglycinamide <=> 2-(Formamido)-N1-(5'-phosphoribosyl)acetamidine. ATP + 5'-Phosphoribosyl-N-formylglycinamide + L-Glutamine + H2O <=> ADP + Orthophosphate + 2-(Formamido)-N1-(5'-phosphoribosyl)acetamidine + L-Glutamate (R04463, EC 6.3.5.3). Catalysed by phosphoribosylformylglycinamidine synthase subunit PurS: purS (NCF86_08615); phosphoribosylformylglycinamidine synthase subunit PurQ / glutaminase: purQ (NCF86_08620); phosphoribosylformylglycinamidine synthase subunit PurL: purL (NCF86_04985).
5) 2-(Formamido)-N1-(5'-phosphoribosyl)acetamidine <=> Aminoimidazole ribotide. ATP + 2-(Formamido)-N1-(5'-phosphoribosyl)acetamidine <=> ADP + Orthophosphate + Aminoimidazole ribotide (R04208, EC 6.3.3.1). Catalysed by phosphoribosylformylglycinamidine cyclo-ligase: purM (NCF86_02365).
6) Aminoimidazole ribotide <=> 5-Carboxyamino-1-(5-phospho-D-ribosyl)imidazole. ATP + Aminoimidazole ribotide + HCO3- <=> ADP + Orthophosphate + 5-Carboxyamino-1-(5-phospho-D-ribosyl)imidazole (R07404, EC 6.3.4.18). Catalysed by 5-(carboxyamino)imidazole ribonucleotide synthase: NCF86_12400.
7) 5-Carboxyamino-1-(5-phospho-D-ribosyl)imidazole <=> 1-(5-Phospho-D-ribosyl)-5-amino-4-imidazolecarboxylate (R07405, EC 5.4.99.18). Catalysed by 5-(carboxyamino)imidazole ribonucleotide mutase: purE (NCF86_12395).
8) 1-(5-Phospho-D-ribosyl)-5-amino-4-imidazolecarboxylate <=> 1-(5'-Phosphoribosyl)-5-amino-4-(N-succinocarboxamide)-imidazole. ATP + 1-(5-Phospho-D-ribosyl)-5-amino-4-imidazolecarboxylate + L-Aspartate <=> ADP + Orthophosphate + 1-(5'-Phosphoribosyl)-5-amino-4-(N-succinocarboxamide)-imidazole (R04591, EC 6.3.2.6). Catalysed by phosphoribosylaminoimidazole-succinocarboxamide synthase: NCF86_08605.
9) 1-(5'-Phosphoribosyl)-5-amino-4-(N-succinocarboxamide)-imidazole <=> 1-(5'-Phosphoribosyl)-5-amino-4-imidazolecarboxamide. 1-(5'-Phosphoribosyl)-5-amino-4-(N-succinocarboxamide)-imidazole <=> Fumarate + 1-(5'-Phosphoribosyl)-5-amino-4-imidazolecarboxamide (R04559, EC 4.3.2.2). Catalysed by adenylosuccinate lyase: purB (NCF86_06940).
10) 1-(5'-Phosphoribosyl)-5-amino-4-imidazolecarboxamide <=> 1-(5'-Phosphoribosyl)-5-formamido-4-imidazolecarboxamide. 10-Formyltetrahydrofolate + 1-(5'-Phosphoribosyl)-5-amino-4-imidazolecarboxamide <=> Tetrahydrofolate + 1-(5'-Phosphoribosyl)-5-formamido-4-imidazolecarboxamide (R04560, EC 2.1.2.3). Catalysed by phosphoribosylaminoimidazolecarboxamide formyltransferase / IMP cyclohydrolase: purH (NCF86_13230).
11) 1-(5'-Phosphoribosyl)-5-formamido-4-imidazolecarboxamide <=> IMP. IMP + H2O <=> 1-(5'-Phosphoribosyl)-5-formamido-4-imidazolecarboxamide (R01127, EC 3.5.4.10). Catalysed by phosphoribosylaminoimidazolecarboxamide formyltransferase / IMP cyclohydrolase: purH.

Valine/isoleucine biosynthesis, pyruvate => valine / 2-oxobutanoate => isoleucine (module M00019, complete in this genome)
1) Pyruvate <=> (S)-2-Acetolactate. (S)-2-Acetolactate + CO2 <=> 2 Pyruvate (R00226, EC 2.2.1.6). Catalysed by acetolactate synthase I/II/III large subunit: NCF86_04485, ilvB (NCF86_04960), NCF86_11675, NCF86_16595; acetolactate synthase I/III small subunit: ilvN (NCF86_04955).
2) (S)-2-Acetolactate <=> 3-Hydroxy-3-methyl-2-oxobutanoic acid (R05071, EC 1.1.1.86). Catalysed by ketol-acid reductoisomerase: ilvC (NCF86_04950).
3) 3-Hydroxy-3-methyl-2-oxobutanoic acid => (R)-2,3-Dihydroxy-3-methylbutanoate. (R)-2,3-Dihydroxy-3-methylbutanoate + NADP+ <=> 3-Hydroxy-3-methyl-2-oxobutanoic acid + NADPH + H+ (R04440, EC 1.1.1.86). Catalysed by ketol-acid reductoisomerase: ilvC.
* Alternative to steps 2-3: (S)-2-Acetolactate => (R)-2,3-Dihydroxy-3-methylbutanoate. (R)-2,3-Dihydroxy-3-methylbutanoate + NADP+ <=> (S)-2-Acetolactate + NADPH + H+ (R04439, EC 1.1.1.86). Catalysed by ketol-acid reductoisomerase: ilvC.
4) (R)-2,3-Dihydroxy-3-methylbutanoate <=> 3-Methyl-2-oxobutanoic acid. (R)-2,3-Dihydroxy-3-methylbutanoate <=> 3-Methyl-2-oxobutanoic acid + H2O (R04441, EC 4.2.1.9). Catalysed by dihydroxy-acid dehydratase: ilvD (NCF86_08290).
5) 3-Methyl-2-oxobutanoic acid <=> L-Valine. L-Valine + 2-Oxoglutarate <=> 3-Methyl-2-oxobutanoic acid + L-Glutamate (R01214, EC 2.6.1.42). Catalysed by branched-chain amino acid aminotransferase: NCF86_02885.
6) New starting compound: 2-Oxobutanoate <=> (S)-2-Aceto-2-hydroxybutanoate. Pyruvate + 2-Oxobutanoate <=> (S)-2-Aceto-2-hydroxybutanoate + CO2 (R08648, EC 2.2.1.6). Catalysed by acetolactate synthase I/II/III large subunit: NCF86_04485, ilvB, NCF86_11675, NCF86_16595; acetolactate synthase I/III small subunit: ilvN.
7) (S)-2-Aceto-2-hydroxybutanoate <=> (R)-3-Hydroxy-3-methyl-2-oxopentanoate (R05069, EC 1.1.1.86). Catalysed by ketol-acid reductoisomerase: ilvC.
8) (R)-3-Hydroxy-3-methyl-2-oxopentanoate => (R)-2,3-Dihydroxy-3-methylpentanoate. (R)-2,3-Dihydroxy-3-methylpentanoate + NADP+ <=> (R)-3-Hydroxy-3-methyl-2-oxopentanoate + NADPH + H+ (R05068, EC 1.1.1.86). Catalysed by ketol-acid reductoisomerase: ilvC.
9) (R)-2,3-Dihydroxy-3-methylpentanoate <=> (S)-3-Methyl-2-oxopentanoic acid. (R)-2,3-Dihydroxy-3-methylpentanoate <=> (S)-3-Methyl-2-oxopentanoic acid + H2O (R05070, EC 4.2.1.9). Catalysed by dihydroxy-acid dehydratase: ilvD.
10) (S)-3-Methyl-2-oxopentanoic acid <=> L-Isoleucine. L-Isoleucine + 2-Oxoglutarate <=> (S)-3-Methyl-2-oxopentanoic acid + L-Glutamate (R02199, EC 2.6.1.42). Catalysed by branched-chain amino acid aminotransferase: NCF86_02885.

Histidine biosynthesis, PRPP => histidine (module M00026, complete in this genome)
1) 5-Phospho-alpha-D-ribose 1-diphosphate <=> 1-(5-Phospho-D-ribosyl)-ATP. 1-(5-Phospho-D-ribosyl)-ATP + Diphosphate <=> ATP + 5-Phospho-alpha-D-ribose 1-diphosphate (R01071, EC 2.4.2.17). Catalysed by ATP phosphoribosyltransferase: hisG (NCF86_03755).
2) 1-(5-Phospho-D-ribosyl)-ATP <=> Phosphoribosyl-AMP. 1-(5-Phospho-D-ribosyl)-ATP + H2O <=> Phosphoribosyl-AMP + Diphosphate (R04035, EC 3.6.1.31). Catalysed by phosphoribosyl-ATP pyrophosphohydrolase: NCF86_09570.
3) Phosphoribosyl-AMP <=> 5-(5-Phospho-D-ribosylaminoformimino)-1-(5-phosphoribosyl)-imidazole-4-carboxamide. Phosphoribosyl-AMP + H2O <=> 5-(5-Phospho-D-ribosylaminoformimino)-1-(5-phosphoribosyl)-imidazole-4-carboxamide (R04037, EC 3.5.4.19). Catalysed by phosphoribosyl-AMP cyclohydrolase: hisI (NCF86_05310).
4) 5-(5-Phospho-D-ribosylaminoformimino)-1-(5-phosphoribosyl)-imidazole-4-carboxamide <=> N-(5'-Phospho-D-1'-ribulosylformimino)-5-amino-1-(5''-phospho-D-ribosyl)-4-imidazolecarboxamide (R04640, EC 5.3.1.16). Catalysed by phosphoribosylformimino-5-aminoimidazole carboxamide ribotide isomerase: hisA (NCF86_01115).
5) N-(5'-Phospho-D-1'-ribulosylformimino)-5-amino-1-(5''-phospho-D-ribosyl)-4-imidazolecarboxamide <=> D-erythro-1-(Imidazol-4-yl)glycerol 3-phosphate. N-(5'-Phospho-D-1'-ribulosylformimino)-5-amino-1-(5''-phospho-D-ribosyl)-4-imidazolecarboxamide + L-Glutamine <=> D-erythro-1-(Imidazol-4-yl)glycerol 3-phosphate + 1-(5'-Phosphoribosyl)-5-amino-4-imidazolecarboxamide + L-Glutamate (R04558, EC 4.3.2.10). Catalysed by imidazole glycerol-phosphate synthase subunit HisF: hisF (NCF86_01120); imidazole glycerol-phosphate synthase subunit HisH: hisH (NCF86_01110).
6) D-erythro-1-(Imidazol-4-yl)glycerol 3-phosphate <=> 3-(Imidazol-4-yl)-2-oxopropyl phosphate. D-erythro-1-(Imidazol-4-yl)glycerol 3-phosphate <=> 3-(Imidazol-4-yl)-2-oxopropyl phosphate + H2O (R03457, EC 4.2.1.19). Catalysed by imidazoleglycerol-phosphate dehydratase: hisB (NCF86_01105).
7) 3-(Imidazol-4-yl)-2-oxopropyl phosphate <=> L-Histidinol phosphate. L-Histidinol phosphate + 2-Oxoglutarate <=> 3-(Imidazol-4-yl)-2-oxopropyl phosphate + L-Glutamate (R03243, EC 2.6.1.9). Catalysed by histidinol-phosphate aminotransferase: hisC (NCF86_14535).
8) L-Histidinol phosphate <=> L-Histidinol. L-Histidinol phosphate + H2O <=> L-Histidinol + Orthophosphate (R03013, EC 3.1.3.15). Catalysed by histidinol-phosphatase: hisN (NCF86_12205).
9) L-Histidinol <=> L-Histidinal. L-Histidinol + NAD+ <=> L-Histidinal + NADH + H+ (R03012, EC 1.1.1.23). Catalysed by histidinol dehydrogenase: hisD (NCF86_03750).
10) L-Histidinal <=> L-Histidine. L-Histidinal + H2O + NAD+ <=> L-Histidine + NADH + H+ (R01163, EC 1.1.1.23). Catalysed by histidinol dehydrogenase: hisD.

Lysine biosynthesis, succinyl-DAP pathway, aspartate => lysine (module M00016, complete in this genome)
1) L-Aspartate <=> 4-Phospho-L-aspartate. ATP + L-Aspartate <=> ADP + 4-Phospho-L-aspartate (R00480, EC 2.7.2.4). Catalysed by aspartate kinase: NCF86_10835.
2) 4-Phospho-L-aspartate <=> L-Aspartate 4-semialdehyde. L-Aspartate 4-semialdehyde + Orthophosphate + NADP+ <=> 4-Phospho-L-aspartate + NADPH + H+ (R02291, EC 1.2.1.11). Catalysed by aspartate-semialdehyde dehydrogenase: NCF86_06765.
3) L-Aspartate 4-semialdehyde <=> (2S,4S)-4-Hydroxy-2,3,4,5-tetrahydrodipicolinate. L-Aspartate 4-semialdehyde + Pyruvate <=> (2S,4S)-4-Hydroxy-2,3,4,5-tetrahydrodipicolinate + H2O (R10147, EC 4.3.3.7). Catalysed by 4-hydroxy-tetrahydrodipicolinate synthase: dapA (NCF86_07520).
4) (2S,4S)-4-Hydroxy-2,3,4,5-tetrahydrodipicolinate <=> 2,3,4,5-Tetrahydrodipicolinate. 2,3,4,5-Tetrahydrodipicolinate + NAD+ + H2O <=> (2S,4S)-4-Hydroxy-2,3,4,5-tetrahydrodipicolinate + NADH + H+ (R04198, EC 1.17.1.8). Catalysed by 4-hydroxy-tetrahydrodipicolinate reductase: dapB (NCF86_00020). Alternatively: 2,3,4,5-Tetrahydrodipicolinate + NADP+ + H2O <=> (2S,4S)-4-Hydroxy-2,3,4,5-tetrahydrodipicolinate + NADPH + H+ (R04199, EC 1.17.1.8). Catalysed by 4-hydroxy-tetrahydrodipicolinate reductase: dapB.
5) 2,3,4,5-Tetrahydrodipicolinate <=> N-Succinyl-2-L-amino-6-oxoheptanedioate. Succinyl-CoA + 2,3,4,5-Tetrahydrodipicolinate + H2O <=> CoA + N-Succinyl-2-L-amino-6-oxoheptanedioate (R04365, EC 2.3.1.117). Catalysed by 2,3,4,5-tetrahydropyridine-2,6-dicarboxylate N-succinyltransferase: dapD (NCF86_01050).
6) N-Succinyl-2-L-amino-6-oxoheptanedioate <=> N-Succinyl-LL-2,6-diaminoheptanedioate. N-Succinyl-LL-2,6-diaminoheptanedioate + 2-Oxoglutarate <=> N-Succinyl-2-L-amino-6-oxoheptanedioate + L-Glutamate (R04475, EC 2.6.1.17). Catalysed by acetylornithine/N-succinyldiaminopimelate aminotransferase: NCF86_12100.
